Sulfur metabolism in Corynebacterium urealyticum
Subsystem of 43771.9 (emmamglass/Bacterial_Pathogens_GENRE_Database), a genome-scale metabolic model of Corynebacterium urealyticum. It holds 7 reactions and 11 genes.
The model file names no subsystems; reactions are grouped by the subsystem or pathway that their identifiers have in BiGG, VMH, KEGG or MetaCyc, so a group may be only a fragment of its pathway.
The model names genes by KEGG entries, such as cur:cu1545. These are probably homologs, not this organism's own genes.

reaction | equation | compartment | EC | gene rule | PMID
alkanesulfonate, reduced-FMN:oxygen oxidoreductase | Alkanesulfonate + FMNH2 + O2 <=> FMN + Sulfite + RCHO + H2O | cytosol | 1.14.14.5 | cur:cu1545 | -
thiosulfate:cyanide sulfurtranserase | HCN + H2S2O3 <=> Thiocyanate + H+ + Sulfite | cytosol | 2.8.1.1 | bri:FDF13_08965 or cur:cu1802 | -
Phosphoadenylyl-Sulfate Reductase (Thioredoxin) | 3-phosphoadenylylsulfate + trdrd <=> Adenosine 3-5-bisphosphate + H+ + Sulfite + trdox | cytosol | 1.8.4.8 | chm:B842_11760 or cur:cu1744 | -
Sulfite Reductase (Ferredoxin) | 6 H+ + Sulfite + 6 Reducedferredoxin <=> 3 H2O + H2S + 6 Oxidizedferredoxin | cytosol | 1.8.7.1 | cur:cu1757 | -
hydrogen-sulfide:flavocytochrome c oxidoreductase | 2 Cytochrome c3+ + H2S <=> H+ + S + 2 Cytochrome c2+ | cytosol | 1.8.2.3 | mmt:Metme_2643 | -
3'-Phospho-5'-Adenylyl Sulfate 3'-Phosphohydrolase | 3-phosphoadenylylsulfate + H2O => APS + Phosphate | cytosol | 3.1.3.7 | cur:cu1519 | -
dimethyl sulfide:menaquinone oxidoreductase | Methyl sulfide + mql7 + H2O <=> DMSO + Menaquinol | cytosol | 1.8.5.3 | cur:cu0827 or cur:cu0826 or cur:cu0825 | -

Genes: cur:cu1545, cur:cu1519, cur:cu0827, cur:cu0826, cur:cu0825, bri:FDF13_08965, cur:cu1802, chm:B842_11760, cur:cu1744, mmt:Metme_2643, cur:cu1757